AGORA2 Escherichia coli KTE194: Phenylalanine metabolism
Organism: Escherichia coli KTE194
20 reactions and 29 genes.

reaction | equation | compartment | EC | gene rule | PMID
3-deoxy-D-arabino-heptulosonate 7-phosphate synthetase | D-Erythrose 4-phosphate + Water + Phosphoenolpyruvate → 2-Dehydro-3-deoxy-D-arabino-heptonate 7-phosphate + hydrogenphosphate | cytosol | 4.1.2.15 | unknown genes and (A13Y_RS08505 or A13Y_RS13240 or A13Y_RS18440 or A13Y_RS16475 or A13Y_RS23205) | -
3-dehydroquinate synthase | 2-Dehydro-3-deoxy-D-arabino-heptonate 7-phosphate → 3-Dehydroquinate + hydrogenphosphate | cytosol | 4.2.3.4 | WP_000439850.1 or A13Y_RS04310 | -
3-dehydroquinate dehydratase, irreversible | 3-Dehydroquinate → 3-Dehydroshikimate + Water | cytosol | 4.2.1.10 | A13Y_RS13300 | -
shikimate dehydrogenase | 3-Dehydroshikimate + proton + Nicotinamide adenine dinucleotide phosphate - reduced ⇌ Nicotinamide adenine dinucleotide phosphate + Shikimate | cytosol | 1.1.1.25 | A13Y_RS04825 or A13Y_RS13305 or WP_000038463.1 or WP_000451230.1 or WP_000383457.1 | -
shikimate:NAD+ 3-oxidoreductase | Nicotinamide adenine dinucleotide + Shikimate ⇌ 3-Dehydroshikimate + proton + Nicotinamide adenine dinucleotide - reduced | cytosol | - | WP_000383457.1 | -
shikimate kinase | ATP + Shikimate → ADP + proton + Shikimate 5-phosphate | cytosol | 2.7.1.71 | 1181740.3.4118_1.peg | -
3-phosphoshikimate 1-carboxyvinyltransferase | Phosphoenolpyruvate + Shikimate 5-phosphate ⇌ 5-O-(1-Carboxyvinyl)-3-phosphoshikimate + hydrogenphosphate | cytosol | 2.5.1.19 | 1181740.3.1361_6.peg | -
chorismate synthase | 5-O-(1-Carboxyvinyl)-3-phosphoshikimate → chorismate + hydrogenphosphate | cytosol | 4.2.3.5 | 1181740.3.2937.peg | -
chorismate mutase | chorismate → Prephenate | cytosol | 5.4.99.5 | 1181740.3.3218_10_13.peg or 1181740.3.3219_10_23.peg or 1181740.3.853_10.peg | -
L-arogenate aminotransferase | L-Arogenate + 2-Oxoglutarate ⇌ L-glutamate + Prephenate | cytosol | - | WP_001297164.1 or A13Y_RS05805 | -
Phenylalanine Transaminase | 2-Oxoglutarate + L-phenylalanine ⇌ L-glutamate + keto-phenylpyruvate | cytosol | 2.6.1.1, 2.6.1.42, 2.6.1.5, 2.6.1.57, 2.6.1.58, 2.6.1.9 | 1181740.3.1381_21.peg or 1181740.3.1476_21.peg or 1181740.3.2623_20.peg or 1181740.3.345_21.peg or 1181740.3.4866_16.peg | -
Phenylpyruvate:Oxygen Oxidoreductase (Hydroxylating, Decarboxylating) | O2 + keto-phenylpyruvate → 2-Hydroxyphenylacetate + Carbon dioxide | cytosol | 1.13.11.27 | A13Y_RS22750 or A13Y_RS22750 | -
L-arogenate:2-oxoglutarate aminotransferase | L-Arogenate + Oxaloacetate ⇌ L-aspartate + Prephenate | cytosol | 2.6.1.57 | 1181740.3.1381_21.peg or 1181740.3.1476_21.peg or 1181740.3.2623_20.peg or 1181740.3.345_21.peg or 1181740.3.4866_16.peg | -
prephenate dehydratase | proton + Prephenate → Carbon dioxide + Water + keto-phenylpyruvate | cytosol | 4.2.1.51 | 1181740.3.3218_10_13.peg | -
L-quinate:NADP+ 3-oxidoreductase | Nicotinamide adenine dinucleotide phosphate + Quinate ⇌ 3-Dehydroquinate + proton + Nicotinamide adenine dinucleotide phosphate - reduced | cytosol | - | WP_000383457.1 | -
Quinate:NAD+ 5-oxidoreductase | Nicotinamide adenine dinucleotide + Quinate ⇌ 3-Dehydroquinate + proton + Nicotinamide adenine dinucleotide - reduced | cytosol | - | WP_000383457.1 | -
Phenylacetate Coenzyme A Ligase | ATP + Coenzyme A + phenylacetate → AMP + phenylacetyl-CoA(4-) + Diphosphate | cytosol | 6.2.1.30 | - | -
predicted multicomponent oxygenase/reductase subunit for phenylacetic acid degradation | Water + O2 + phenylacetyl-CoA(4-) → cis-dihydrodiol derivative of phenylacetyl-CoA | cytosol | 1.14.13.149 | - | -
Beta-ketoadipyl-CoA thiolase | Coenzyme A + cis-dihydrodiol derivative of phenylacetyl-CoA + Water → Acetyl-CoA + 3-hydroxyadipyl-CoA | cytosol | 2.3.1.16 | - | -
L-Phenylalanine Carboxy-Lyase | proton + L-phenylalanine → Carbon dioxide + 2-phenylethanamine | cytosol | 4.1.1.28, 4.1.1.53 | WP_001005579.1 or A13Y_RS01240 | -

Genes: 1181740.3.3218_10_13.peg, 1181740.3.3219_10_23.peg, 1181740.3.853_10.peg, 1181740.3.2937.peg, A13Y_RS08505, A13Y_RS13240, A13Y_RS18440, A13Y_RS16475, A13Y_RS23205, WP_000439850.1, A13Y_RS04310, A13Y_RS13300, WP_001297164.1, A13Y_RS05805, 1181740.3.1381_21.peg, 1181740.3.1476_21.peg, 1181740.3.2623_20.peg, 1181740.3.345_21.peg, 1181740.3.4866_16.peg, WP_001005579.1, A13Y_RS01240, A13Y_RS22750, 1181740.3.1361_6.peg, WP_000383457.1, A13Y_RS04825, A13Y_RS13305, WP_000038463.1, WP_000451230.1, 1181740.3.4118_1.peg